metaCyc (sthiele/pyasp): lactate biosynthesis (archaea)
Organism: an organism or community that the file does not name
3 reactions.
The model file names no subsystems; reactions are grouped by the subsystem or pathway that their identifiers have in BiGG, VMH, KEGG or MetaCyc, so a group may be only a fragment of its pathway.

reaction | equation | compartment | EC | gene rule | PMID
RXN-8075 | D-glyceraldehyde-3-phosphate: C3H5O6P ⇌ H+: H + enolaldehyde: C3H3O2 + phosphate: HO4P | CCO-CYTOSOL | - | - | -
RXN-10054 | H+: H + enolaldehyde: C3H3O2 ⇌ methylglyoxal: C3H4O2 | CCO-CYTOSOL | - | - | -
methylglyoxal reductase (F420-dependent) | methylglyoxal: C3H4O2 + a reduced cofactor F420: C19H22N3O11RP ⇌ L-lactaldehyde: C3H6O2 + an oxidized factor F420: C19H20N3O11RP | CCO-CYTOSOL | - | - | -